I49 (AGStecher/OMM12-Resource): PWY-8279
Organism: Limosilactobacillus reuteri
63 reactions and 3 genes.

1. Butanoate:CoA ligase (AMP-forming), EC 6.2.1.2, 6.2.1.3
   ATP + CoA + Butyrate → PPi + H+ + AMP + Butyryl-CoA  (cytosol)
   Genes: QQR14803_1

2. Palmitate:CoA ligase (AMP-forming), EC 6.2.1.2, 6.2.1.3
   ATP + CoA + Palmitate → PPi + H+ + AMP + Palmitoyl-CoA  (cytosol)
   Genes: QQR14803_1

3. FACOAL140(ISO), EC 6.2.1.2, 6.2.1.3
   ATP + CoA + fa1 → PPi + AMP + fa1coa  (cytosol)
   Genes: QQR14803_1

4. FACOAL150(anteiso), EC 6.2.1.2, 6.2.1.3
   ATP + CoA + fa4 → PPi + AMP + fa4coa  (cytosol)
   Genes: QQR14803_1

5. FACOAL150(ISO), EC 6.2.1.2, 6.2.1.3
   ATP + CoA + fa3 → PPi + AMP + fa3coa  (cytosol)
   Genes: QQR14803_1

6. FACOAL160(ISO), EC 6.2.1.2, 6.2.1.3
   ATP + CoA + fa6 → PPi + AMP + fa6coa  (cytosol)
   Genes: QQR14803_1

7. FACOAL170(anteiso), EC 6.2.1.2, 6.2.1.3
   ATP + CoA + fa12 → PPi + AMP + fa12coa  (cytosol)
   Genes: QQR14803_1

8. FACOAL170(ISO), EC 6.2.1.2, 6.2.1.3
   ATP + CoA + fa11 → PPi + AMP + fa11coa  (cytosol)
   Genes: QQR14803_1

9. (3R)-3-Hydroxybutanoyl-[acyl-carrier-protein] hydro-lyase, EC 2.3.1.86
   D-3-Hydroxyhexanoyl-[acp] ⇌ H2O + (2E)-Hexenoyl-[acp]  (cytosol)
   Genes: QQR14803_1

10. Hexanoyl-[acyl-carrier protein]:oxoacyl- and enoyl-reducing and thioester-hydrolysing), EC 1.3.1.10, 1.3.1.104, 1.3.1.39
   H+ + NADPH + (2E)-Hexenoyl-[acp] → NADP + Hexanoyl-ACP  (cytosol)
   Genes: QQR14703_1 or QQR14803_1

11. hexanoyl-[acyl-carrier protein]:malonyl-[acyl-carrier-protein] C-acyltransferase (decarboxylating), EC 2.3.1.86
   H+ + Hexanoyl-ACP + Malonyl-acyl-carrierprotein- → CO2 + 3-oxooctanoyl-acp + ACP  (cytosol)
   Genes: QQR14803_1

12. (3R)-3-Hydroxyoctanoyl-[acyl-carrier-protein]:NADP+ oxidoreductase, EC 2.3.1.86
   NADP + (R)-3-Hydroxyoctanoyl-[acyl-carrier protein] ⇌ H+ + NADPH + 3-oxooctanoyl-acp  (cytosol)
   Genes: QQR14803_1

13. (3R)-3-Hydroxypalmitoyl-[acyl-carrier-protein] hydro-lyase, EC 2.3.1.86
   R-3-hydroxypalmitoyl-acyl-carrierprotein- ⇌ H2O + (2E)-Hexadecenoyl-[acp]  (cytosol)
   Genes: QQR14803_1

14. trans hexadecenoyl-[acp] reductase (NADPH, B-specific), EC 1.3.1.10, 1.3.1.104, 1.3.1.39
   H+ + NADPH + (2E)-Hexadecenoyl-[acp] ⇌ NADP + Palmitoyl-ACP  (cytosol)
   Genes: QQR14703_1

15. (3R)-3-Hydroxybutanoyl-[acyl-carrier-protein] hydro-lyase, EC 2.3.1.86
   (R)-3-Hydroxyoctanoyl-[acyl-carrier protein] → H2O + (2E)-Octenoyl-[acp]  (cytosol)
   Genes: QQR14803_1

16. Octanoyl-[acyl-carrier protein]:malonyl-CoA C-acyltransferase(decarboxylating, oxoacyl- and enoyl-reducing and thioester-hydrolysing), EC 1.3.1.10, 1.3.1.104, 1.3.1.39
   H+ + NADPH + (2E)-Octenoyl-[acp] → NADP + Octanoyl-ACP  (cytosol)
   Genes: QQR14703_1 or QQR14803_1

17. Octanoyl-[acyl-carrier protein]:malonyl-[acyl-carrier-protein] C-acyltransferase (decarboxylating), EC 2.3.1.86
   H+ + Octanoyl-ACP + Malonyl-acyl-carrierprotein- → CO2 + 3-oxodecanoyl-acp + ACP  (cytosol)
   Genes: QQR14803_1

18. (3R)-3-Hydroxydecanoyl-[acyl-carrier-protein]:NADP+ oxidoreductase, EC 2.3.1.86
   H+ + NADPH + 3-oxodecanoyl-acp → NADP + (R)-3-Hydroxydecanoyl-[acyl-carrier protein]  (cytosol)
   Genes: QQR14803_1

19. (3R)-3-Hydroxybutanoyl-[acyl-carrier-protein] hydro-lyase, EC 2.3.1.86
   (R)-3-Hydroxydecanoyl-[acyl-carrier protein] ⇌ H2O + (2E)-Decenoyl-[acp]  (cytosol)
   Genes: QQR14803_1

20. fatty-acyl-ACP hydrolase, EC 3.1.2.14
   H2O + Octanoyl-ACP → H+ + ACP + octanoate  (cytosol)

21. octanoyl-CoA ligase, EC 6.2.1.2, 6.2.1.3
   ATP + CoA + octanoate → PPi + H+ + AMP + Octanoyl-CoA  (cytosol)
   Genes: QQR14803_1

22. (3R)-3-Hydroxypalmitoyl-[acyl-carrier-protein] hydro-lyase, EC 2.3.1.86
   HMA ⇌ H2O + (2E)-Tetradecenoyl-[acp]  (cytosol)
   Genes: QQR14803_1

23. (3R)-3-Hydroxypalmitoyl-[acyl-carrier-protein]:NADP+ oxidoreductase, EC 2.3.1.86
   NADP + R-3-hydroxypalmitoyl-acyl-carrierprotein- ⇌ H+ + NADPH + 3-oxohexadecanoyl-acp  (cytosol)
   Genes: QQR14803_1

24. (3R)-3-Hydroxyhexanoyl-[acyl-carrier-protein]:NADP+ oxidoreductase, EC 2.3.1.86
   NADP + D-3-Hydroxyhexanoyl-[acp] ⇌ H+ + NADPH + 3-Oxohexanoyl-[acp]  (cytosol)
   Genes: QQR14803_1

25. (3R)-3-Hydroxybutanoyl-[acyl-carrier protein]:NADP+ oxidoreductase, EC 2.3.1.86
   NADP + (R)-3-Hydroxybutanoyl-[acyl-carrier protein] ⇌ H+ + NADPH + Acetoacetyl-ACP  (cytosol)
   Genes: QQR14803_1

26. (3R)-3-Hydroxydodecanoyl-[acyl-carrier-protein]:NADP+ oxidoreductase, EC 2.3.1.86
   NADP + D-3-Hydroxydodecanoyl-[acp] ⇌ H+ + NADPH + 3-oxododecanoyl-acp  (cytosol)
   Genes: QQR14803_1

27. (3R)-3-Hydroxytetradecanoyl-[acyl-carrier-protein]:NADP+ oxidoreductase, EC 2.3.1.86
   NADP + HMA ⇌ H+ + NADPH + 3-oxotetradecanoyl-acp  (cytosol)
   Genes: QQR14803_1

28. Tetradecanoyl-[acyl-carrier protein]:malonyl-[acyl-carrier-protein] C-acyltransferase (decarboxylating), EC 2.3.1.86
   H+ + Myristoyl-ACP + Malonyl-acyl-carrierprotein- → CO2 + 3-oxohexadecanoyl-acp + ACP  (cytosol)
   Genes: QQR14803_1

29. butyryl-[acyl-carrier protein]:malonyl-[acyl-carrier-protein] C-acyltransferase (decarboxylating), EC 2.3.1.86
   H+ + Butyryl-ACP + Malonyl-acyl-carrierprotein- → CO2 + 3-Oxohexanoyl-[acp] + ACP  (cytosol)
   Genes: QQR14803_1

30. Acyl-[acyl-carrier-protein]:malonyl-[acyl-carrier-protein] C-acyltransferase (decarboxylating), EC 2.3.1.86
   H+ + Malonyl-acyl-carrierprotein- + Acetyl-ACP → CO2 + Acetoacetyl-ACP + ACP  (cytosol)
   Genes: QQR14803_1

31. Decanoyl-[acyl-carrier protein]:malonyl-[acyl-carrier-protein] C-acyltransferase (decarboxylating), EC 2.3.1.86
   H+ + Decanoyl-ACP + Malonyl-acyl-carrierprotein- → CO2 + 3-oxododecanoyl-acp + ACP  (cytosol)
   Genes: QQR14803_1

32. Dodecanoyl-[acyl-carrier protein]: malonyl-CoA C-acyltransferase(decarboxylating, oxoacyl- and enoyl-reducing and thioester-hydrolysing), EC 1.3.1.10, 1.3.1.104, 1.3.1.39
   H+ + NADPH + (2E)-Dodecenoyl-[acp] → NADP + Dodecanoyl-ACP  (cytosol)
   Genes: QQR14703_1 or QQR14803_1

33. dodecanoyl-[acyl-carrier-protein]:malonyl-[acyl-carrier-protein] C-acyltransferase (decarboxylating), EC 2.3.1.86
   H+ + Dodecanoyl-ACP + Malonyl-acyl-carrierprotein- → CO2 + 3-oxotetradecanoyl-acp + ACP  (cytosol)
   Genes: QQR14803_1

34. Dodecanoyl-[acyl-carrier-protein] hydrolase, EC 3.1.2.21
   H2O + Dodecanoyl-ACP → H+ + ACP + ddca  (cytosol)
   Genes: QQR15173_1

35. acyl-coenzyme A ligase, EC 6.2.1.2, 6.2.1.3
   ATP + CoA + ddca → PPi + H+ + AMP + Lauroyl-CoA  (cytosol)
   Genes: QQR14803_1

36. Acyl-[acyl-carrier protein]:NADP+ oxidoreductase (A-specific), EC 1.3.1.10, 1.3.1.104, 1.3.1.39
   H+ + NADPH + trans-2,3-Dehydroacyl-[acyl-carrier protein] → NADP + Acyl-[acyl-carrier protein]  (cytosol)
   Genes: QQR14703_1

37. fatty-acyl-ACP hydrolase, EC 3.1.2.14
   H2O + Decanoyl-ACP → H+ + ACP + Decanoate  (cytosol)

38. fatty-acid--CoA ligase (decanoate), peroxisomal, EC 6.2.1.2, 6.2.1.3
   ATP + CoA + Decanoate → PPi + H+ + AMP + Decanoyl-CoA  (cytosol)
   Genes: QQR14803_1

39. fatty-acyl-ACP hydrolase, EC 3.1.2.14
   H2O + Myristoyl-ACP → H+ + ACP + Myristic acid  (cytosol)

40. acyl-coenzyme A ligase, EC 6.2.1.2, 6.2.1.3
   ATP + CoA + Myristic acid → PPi + H+ + AMP + Myristoyl-CoA  (cytosol)
   Genes: QQR14803_1

41. fatty-acid-CoA ligase (decanoate transport via vectoral Co-A coupling), EC 6.2.1.2, 6.2.1.3
   ATP [cytosol] + CoA [cytosol] + H+ [extracellular space] + Decanoate [extracellular space] → PPi [cytosol] + 2 H+ [cytosol] + AMP [cytosol] + Decanoyl-CoA [cytosol]
   Genes: QQR14803_1

42. fatty-acid-CoA ligase (dodecanoate transport via vectoral Co-A coupling), EC 6.2.1.2, 6.2.1.3
   ATP [cytosol] + CoA [cytosol] + H+ [extracellular space] + ddca [extracellular space] → PPi [cytosol] + 2 H+ [cytosol] + AMP [cytosol] + Lauroyl-CoA [cytosol]
   Genes: QQR14803_1

43. fatty-acid-CoA ligase (tetradecanoate transport via vectoral Co-A coupling), EC 6.2.1.2, 6.2.1.3
   ATP [cytosol] + CoA [cytosol] + H+ [extracellular space] + Myristic acid [extracellular space] → PPi [cytosol] + 2 H+ [cytosol] + AMP [cytosol] + Myristoyl-CoA [cytosol]
   Genes: QQR14803_1

44. fatty-acid-CoA ligase (tetradecenoate transport via vectoral Co-A coupling), EC 6.2.1.2, 6.2.1.3
   ATP [cytosol] + CoA [cytosol] + H+ [extracellular space] + tetradecenoate [extracellular space] → PPi [cytosol] + H+ [cytosol] + AMP [cytosol] + Tetradecenoyl-CoA [cytosol]
   Genes: QQR14803_1

45. fatty-acid-CoA ligase (hexadecanoate transport via vectoral Co-A coupling), EC 6.2.1.2, 6.2.1.3
   ATP [cytosol] + CoA [cytosol] + H+ [extracellular space] + Palmitate [extracellular space] → PPi [cytosol] + 2 H+ [cytosol] + AMP [cytosol] + Palmitoyl-CoA [cytosol]
   Genes: QQR14803_1

46. fatty-acid-CoA ligase (hexadecenoate transport via vectoral Co-A coupling), EC 6.2.1.2, 6.2.1.3
   ATP [cytosol] + CoA [cytosol] + H+ [extracellular space] + hexadecenoate [extracellular space] → PPi [cytosol] + H+ [cytosol] + AMP [cytosol] + Hexadecenoyl-CoA [cytosol]
   Genes: QQR14803_1

47. fatty-acid-CoA ligase (octadecanoate transport via vectoral Co-A coupling), EC 6.2.1.2, 6.2.1.3
   ATP [cytosol] + CoA [cytosol] + H+ [extracellular space] + ocdca [extracellular space] → PPi [cytosol] + 2 H+ [cytosol] + AMP [cytosol] + strcoa [cytosol]
   Genes: QQR14803_1

48. fatty-acid-CoA ligase (octadecenoate transport via vectoral Co-A coupling), EC 6.2.1.2, 6.2.1.3
   ATP [cytosol] + CoA [cytosol] + H+ [extracellular space] + octadecenoate [extracellular space] → PPi [cytosol] + H+ [cytosol] + AMP [cytosol] + Octadecenoyl-CoA [cytosol]
   Genes: QQR14803_1

49. fatty-acid-CoA ligase (hexanoate transport via vectoral Co-A coupling), EC 6.2.1.2, 6.2.1.3
   ATP [cytosol] + CoA [cytosol] + H+ [extracellular space] + Hexanoate [extracellular space] → PPi [cytosol] + 2 H+ [cytosol] + AMP [cytosol] + Hexanoyl-CoA [cytosol]
   Genes: QQR14803_1

50. fatty-acid-CoA ligase (octanoate transport via vectoral Co-A coupling), EC 6.2.1.2, 6.2.1.3
   ATP [cytosol] + CoA [cytosol] + H+ [extracellular space] + octanoate [extracellular space] → PPi [cytosol] + 2 H+ [cytosol] + AMP [cytosol] + Octanoyl-CoA [cytosol]
   Genes: QQR14803_1

51. fatty-acid--CoA ligase (octadecynoate), EC 6.2.1.2, 6.2.1.3
   ATP + CoA + octadecynoate → PPi + AMP + Octadecynoyl-CoA  (cytosol)
   Genes: QQR14803_1

52. fatty-acyl-ACP hydrolase, EC 3.1.2.14
   H2O + Octadecanoyl-ACP → H+ + ACP + ocdca  (cytosol)

53. acyl-coenzyme A ligase, EC 6.2.1.2, 6.2.1.3
   ATP + CoA + ocdca → PPi + H+ + AMP + strcoa  (cytosol)
   Genes: QQR14803_1

54. fatty-acid--CoA ligase (Iso-C16:1), EC 6.2.1.2, 6.2.1.3
   ATP + CoA + Fatty acid (Iso-C16:1) ⇌ PPi + H+ + AMP + Iso-C16:1 CoA  (cytosol)
   Genes: QQR14803_1

55. fatty-acid--CoA ligase (anteiso-C17:1), EC 6.2.1.2, 6.2.1.3
   ATP + CoA + Fatty acid (Anteiso-C17:1) ⇌ PPi + H+ + AMP + Anteiso-C17:1 CoA  (cytosol)
   Genes: QQR14803_1

56. fatty-acid--CoA ligase (Iso-C17:1), EC 6.2.1.2, 6.2.1.3
   ATP + CoA + Fatty acid (Iso-C17:1) ⇌ PPi + H+ + AMP + Iso-C17:1 CoA  (cytosol)
   Genes: QQR14803_1

57. fatty-acid--CoA ligase (Iso-C14:0), EC 6.2.1.2, 6.2.1.3
   ATP + CoA + fa1 → PPi + AMP + Iso-C14:0 CoA  (cytosol)
   Genes: QQR14803_1

58. fatty-acid--CoA ligase (anteiso-C15:0), EC 6.2.1.2, 6.2.1.3
   ATP + CoA + fa4 → PPi + AMP + Anteiso-C15:0 CoA  (cytosol)
   Genes: QQR14803_1

59. fatty-acid--CoA ligase (Iso-C15:0), EC 6.2.1.2, 6.2.1.3
   ATP + CoA + fa3 → PPi + AMP + Iso-C15:0 CoA  (cytosol)
   Genes: QQR14803_1

60. fatty-acid--CoA ligase (Iso-C16:0), EC 6.2.1.2, 6.2.1.3
   ATP + CoA + fa6 → PPi + AMP + Iso-C16:0 CoA  (cytosol)
   Genes: QQR14803_1

61. fatty-acid--CoA ligase (Iso-C17:0), EC 6.2.1.2, 6.2.1.3
   ATP + CoA + fa11 → PPi + AMP + Iso-C17:0 CoA  (cytosol)
   Genes: QQR14803_1

62. acyl coa transferase (c18:1(c9)), EC 6.2.1.2, 6.2.1.3
   ATP + CoA + Oleate → PPi + H+ + AMP + cis-octadec-9-enoyl-coa  (cytosol)
   Genes: QQR14803_1

63. RXN-9548, EC 3.1.2.14
   H2O + Stearoyl-[acyl-carrier protein] → H+ + ACP + ocdca  (cytosol)